One subsystem of 794851.3 (emmamglass/PATHGENN), a genome-scale metabolic model of Helicobacter pylori Sat464: 5 reactions and 5 genes.
The model file names no subsystems; reactions are grouped by the subsystem or pathway that their identifiers have in BiGG, VMH, KEGG or MetaCyc, so a group may be only a fragment of its pathway.
The model names genes by KEGG entries, such as hpt:HPSAT_00900. These are probably homologs, not this organism's own genes.

1. 5,10-methylenetetrahydromethanopterin:glycine hydroxymethyltransferase, EC 2.1.2.-, 2.1.2.1
   H4MPT + L-Serine <-> 5,10-Methylenetetrahydromethanopterin + H2O + Glycine  (cytosol)
   Genes: hpt:HPSAT_00900

2. Fructose-Bisphosphate Aldolase, Putative, EC 4.1.2.13
   Glycerone-phosphate + Glyceraldehyde3-phosphate <-> D-fructose-1,6-bisphosphate  (cytosol)
   Genes: hhp:HPSH112_00860

3. Fructose-1,6-Bisphosphatase, Putative / D-Fructose-1,6-Bisphosphate 1-Phosphohydrolase, Putative / Fbpase, Putative, EC 3.1.3.11
   H2O + D-fructose-1,6-bisphosphate <-> Phosphate + D-fructose-6-phosphate  (cytosol)
   Genes: hpt:HPSAT_07480

4. Formate dehydrogenase (NADP+), EC 1.17.1.10, 1.2.1.43
   NADP + Formate -> NADPH + CO2  (cytosol)
   Genes: geb:GM18_3695

5. Hydrogen:Coenzyme F420 Oxidoreductase, EC 1.12.98.1
   Coenzyme F420 + H+ + H2 <-> Reduced coenzyme F420  (cytosol)
   Genes: mvo:Mvol_0588

Subsystem: Methane metabolism